Cardiolipin Biosynthesis CL(18:2(9Z,12Z)/22:6(4Z,7Z,10Z,13Z,16Z,19Z)/20:3(11Z,14Z,17Z)/18:2(9Z,12Z)) (PW348594)

Organism: Mus musculus
Category: Metabolic
Propagated by homology from PW257608

Description
Cardiolipin (CL) is an important component of the inner mitochondrial membrane where it constitutes about 20% of the total lipid composition. It is essential for the optimal function of numerous enzymes that are involved in mitochondrial energy metabolism (Wikipedia). Cardiolipin biosynthesis occurs mainly in the mitochondria, but there also exists an alternative synthesis route for CDP-diacylglycerol that takes place in the endoplasmic reticulum. This second route may supplement this pathway. All membrane-localized enzymes are coloured dark green in the image. First, dihydroxyacetone phosphate (or glycerone phosphate) from glycolysis is used by the cytosolic enzyme glycerol-3-phosphate dehydrogenase [NAD(+)] to synthesize sn-glycerol 3-phosphate. Second, the mitochondrial outer membrane enzyme glycerol-3-phosphate acyltransferase esterifies an acyl-group to the sn-1 position of sn-glycerol 3-phosphate to form 1-acyl-sn-glycerol 3-phosphate (lysophosphatidic acid or LPA). Third, the enzyme 1-acyl-sn-glycerol-3-phosphate acyltransferase converts LPA into phosphatidic acid (PA or 1,2-diacyl-sn-glycerol 3-phosphate) by esterifying an acyl-group to the sn-2 position of the glycerol backbone. PA is then transferred to the inner mitochondrial membrane to continue cardiolipin synthesis. Fourth, magnesium-dependent phosphatidate cytidylyltransferase catalyzes the conversion of PA into CDP-diacylglycerol. Fifth, CDP-diacylglycerol--glycerol-3-phosphate 3-phosphatidyltransferase synthesizes phosphatidylglycerophosphate (PGP). Sixth, phosphatidylglycerophosphatase and protein-tyrosine phosphatase dephosphorylates PGP to form phosphatidylglycerol (PG). Last, cardiolipin synthase catalyzes the synthesis of cardiolipin by transferring a phosphatidyl group from a second CDP-diacylglycerol to PG. It requires a divalent metal cation cofactor.

Reactions among these elements
1. Dihydroxyacetone phosphate + NADH => Glycerol 3-phosphate + NAD; enzyme: Glycerol-3-phosphate dehydrogenase [NAD(+)], cytoplasmic (Gpd1)
2. Linoleoyl-CoA + Glycerol 3-phosphate => Coenzyme A + LysoPA(18:2(9Z,12Z)/0:0); enzyme: Glycerol-3-phosphate acyltransferase (Gpam), glycerol-3-phosphate acyltransferase
3. LysoPA(18:2(9Z,12Z)/0:0) + Docosahexaenoyl-CoA => PA(18:2(9Z,12Z)/22:6(4Z,7Z,10Z,13Z,16Z,19Z)) + Coenzyme A; enzyme: 1-Acyl-sn-glycerol-3-phosphate acyltransferase epsilon (Agpat5)
4. Cytidine triphosphate + PA(18:2(9Z,12Z)/22:6(4Z,7Z,10Z,13Z,16Z,19Z)) => Pyrophosphate + CDP-DG(18:2(9Z,12Z)/22:6(4Z,7Z,10Z,13Z,16Z,19Z)); enzyme: Phosphatidate cytidylyltransferase 2 (Cds2)
5. CDP-DG(18:2(9Z,12Z)/22:6(4Z,7Z,10Z,13Z,16Z,19Z)) + Glycerol 3-phosphate => PGP(18:2(9Z,12Z)/22:6(4Z,7Z,10Z,13Z,16Z,19Z)) + Cytidine monophosphate; enzyme: CDP-diacylglycerol--glycerol-3-phosphate 3-phosphatidyltransferase, mitochondrial (Pgs1)

Proteins
Glycerol-3-phosphate dehydrogenase [NAD(+)], cytoplasmic (Gpd1, P13707); Glycerol-3-phosphate dehydrogenase [NAD(+)], cytoplasmic (Gpd1, Q5DTS5); 1-Acyl-sn-glycerol-3-phosphate acyltransferase epsilon (Agpat5, Q9D1E8); 1-acyl-sn-glycerol-3-phosphate acyltransferase epsilon (Agpat5, Q8CGN6); Phosphatidate cytidylyltransferase 2 (Cds2, Q99L43); Phosphatidate cytidylyltransferase 2 (Cds2, Q6NSU1); CDP-diacylglycerol--glycerol-3-phosphate 3-phosphatidyltransferase, mitochondrial (Pgs1, Q8BHF7); CDP-diacylglycerol--glycerol-3-phosphate 3-phosphatidyltransferase, mitochondrial (Pgs1, Q8R4R7); Phosphatidylglycerophosphatase and protein-tyrosine phosphatase 1 (Ptpmt1, Q66GT5); Phosphatidylglycerophosphatase and protein-tyrosine phosphatase 1 (Ptpmt1, Q9D622); Glycerol-3-phosphate acyltransferase; Cardiolipin synthase

Genes in the diagram
Gpam, Crls1

Metabolites
CDP-DG(18:2(9Z,12Z)/22:6(4Z,7Z,10Z,13Z,16Z,19Z)); Coenzyme A; Cytidine monophosphate; Cytidine triphosphate; Dihydroxyacetone phosphate; Docosahexaenoyl-CoA; Glycerol 3-phosphate; Hydrogen Ion; Linoleoyl-CoA; LysoPA(18:2(9Z,12Z)/0:0); NAD; NADH; PA(18:2(9Z,12Z)/22:6(4Z,7Z,10Z,13Z,16Z,19Z)); PG(16:0/16:0); PGP(18:2(9Z,12Z)/22:6(4Z,7Z,10Z,13Z,16Z,19Z)); Phosphate; Pyrophosphate; Water